L-histidine degradation I in an organism that the file does not name
Subsystem of halo_metacycmodel_50 (Halo-GEM), a genome-scale metabolic model of an organism that the file does not name. It holds 3 reactions and 3 genes.

1. histidase, EC 4.3.1.3
   L-histidine -> ammonium + urocanate  (system)
   Genes: g0497

2. urocanase, EC 4.2.1.49
   urocanate + H2O -> 4-imidazolone-5-propanoate  (system)
   Genes: g0496

3. imidazolone-5-propionate hydrolase;imidazole propionase;imidazolonepropionase, EC 3.5.2.7
   4-imidazolone-5-propanoate + H2O -> N-formimino-L-glutamate  (system)
   Genes: g0494
   Evidence: PMID 16990261